Alanine, aspartate and glutamate metabolism in Thiolapillus brandeum
Subsystem of KBase model GCF_000828615.1, a genome-scale metabolic model of Thiolapillus brandeum. It holds 10 reactions and 16 genes.
The model file names no subsystems; reactions are grouped by the subsystem or pathway that their identifiers have in BiGG, VMH, KEGG or MetaCyc, so a group may be only a fragment of its pathway.

1. L-Aspartic acid:oxygen oxidoreductase (deaminating) (rxn00262_c0), EC 1.4.3.16, 1.4.3.2
   H2O + O2 + L-Aspartate => NH3 + H2O2 + Oxaloacetate  (cytosol)
   Genes: TBH_RS05770

2. L-Aspartate:2-oxoglutarate aminotransferase (rxn00260_c0), EC 2.6.1.1
   2-Oxoglutarate + L-Aspartate <=> L-Glutamate + Oxaloacetate  (cytosol)
   Genes: TBH_RS08955 and TBH_RS07660

3. L-glutamine:D-fructose-6-phosphate isomerase (deaminating) (rxn00555_c0), EC 2.6.1.16
   L-Glutamine + D-fructose-6-phosphate <=> L-Glutamate + D-Glucosamine phosphate  (cytosol)
   Genes: TBH_RS01215

4. L-Glutamate:ammonia ligase (ADP-forming) (rxn00187_c0), EC 6.3.1.2
   ATP + NH3 + L-Glutamate => ADP + Phosphate + L-Glutamine + H+  (cytosol)
   Genes: TBH_RS14300

5. L-aspartate:L-glutamine amido-ligase (AMP-forming) (rxn00416_c0), EC 6.3.5.4
   H2O + ATP + L-Aspartate + L-Glutamine => PPi + AMP + L-Glutamate + 2 H+ + L-Asparagine  (cytosol)
   Genes: TBH_RS12985 and TBH_RS03495 and TBH_RS03855 and TBH_RS03000

6. L-Glutamate:NADP+ oxidoreductase (transaminating) (rxn00085_c0), EC 1.4.1.13
   NADP + 2 L-Glutamate <=> NADPH + 2-Oxoglutarate + L-Glutamine + H+  (cytosol)
   Genes: TBH_RS00885 and TBH_RS13500 and TBH_RS00890

7. L-Glutamine amidohydrolase (rxn00189_c0), EC 3.5.1.2, 3.5.1.38, 6.3.5.4
   H2O + L-Glutamine => NH3 + L-Glutamate  (cytosol)
   Genes: TBH_RS12185

8. L-Alanine:NAD+ oxidoreductase (deaminating) (rxn00278_c0), EC 1.4.1.1
   H2O + NAD + L-Alanine <=> NADH + NH3 + Pyruvate + H+  (cytosol)
   Genes: TBH_RS08840

9. L-Citrulline:L-aspartate ligase (AMP-forming) (rxn01434_c0), EC 6.3.4.5
   ATP + L-Aspartate + Citrulline <=> PPi + AMP + 2 H+ + L-Argininosuccinate  (cytosol)
   Genes: TBH_RS12245

10. 2-(Nomega-L-arginino)succinate arginine-lyase (fumarate-forming) (rxn00802_c0), EC 4.3.2.1
   L-Argininosuccinate <=> L-Arginine + Fumarate  (cytosol)
   Genes: TBH_RS13155